Zeatin biosynthesis in Desulfovibrio desulfuricans (strain G20)
Subsystem of Path2Models BMID000000140766, a genome-scale metabolic model of Desulfovibrio desulfuricans (strain G20). It holds 1 reaction and 1 gene.
The model assigns no subsystems; reactions are grouped by the KEGG pathway of their KEGG reaction, so a group may be only a fragment of its pathway. Arrows are two-way because the pipeline did not curate directions.

1. delta2-isopentenyl-diphosphate:tRNA isopentenyltransferase (MNXR59223_i), EC 2.5.1.75, 2.5.1.8
   Dimethylallyl diphosphate + polynucleotide <=> diphosphate(3-) + tRNA containing 6-isopentenyladenosine  (intracellular)
   Genes: Dde_1784